Shigella flexneri 2a str. 2457T (ModelSEED/ProjectNotebooks): Valine, leucine and isoleucine biosynthesis
Organism: Shigella flexneri 2a str. 2457T
10 reactions and 7 genes.
The model file names no subsystems; reactions are grouped by the subsystem or pathway that their identifiers have in BiGG, VMH, KEGG or MetaCyc, so a group may be only a fragment of its pathway.

- L-Valine + Pyruvate <=> 3-Methyl-2-oxobutanoate + L-Alanine in the cytosol. L-Valine:pyruvate aminotransferase (EC 2.6.1.66), encoded by peg_3572.
- Acetyl-CoA + 3-Methyl-2-oxobutanoate + H2O => 2-Isopropylmalate + H+ + CoA in the cytosol. 3-Carboxy-3-hydroxy-4-methylpentanoate 3-methyl-2-oxobutanoate-lyase (EC 2.3.3.13, 4.1.3.12), encoded by peg_68.
- 2-Isopropylmalate <=> 2-Isopropylmaleate + H2O in the cytosol. 2-Isopropylmalate hydro-lyase (EC 4.2.1.33), encoded by peg_66 and peg_65.
- 3-Isopropylmalate <=> 2-Isopropylmaleate + H2O in the cytosol. 3-Isopropylmalate hydro-lyase (EC 4.2.1.33), encoded by peg_66 and peg_65.
- NADP + 2,3-Dihydroxy-3-methylvalerate <=> H+ + (R)-3-Hydroxy-3-methyl-2-oxopentanoate + NADPH in the cytosol. (R)-2,3-Dihydroxy-3-methylpentanoate:NADP+ oxidoreductase (EC 1.1.1.86), encoded by peg_3358.
- 2-Aceto-2-hydroxybutanoate <=> (R)-3-Hydroxy-3-methyl-2-oxopentanoate in the cytosol. (S)-2-Aceto-2-hydroxybutanoate:NADP+ oxidoreductase (isomerizing) (EC 1.1.1.86, 5.4.99.3), encoded by peg_3358.
- 2,3-Dihydroxy-3-methylvalerate => 3MOP + H2O in the cytosol. (R)-2,3-Dihydroxy-3-methylpentanoate hydro-lyase (EC 4.2.1.9), encoded by peg_3361.
- 3-Isopropylmalate + NAD <=> NADH + H+ + 2-isopropyl-3-oxosuccinate in the cytosol. 3-Isopropylmalate:NAD+ oxidoreductase (EC 1.1.1.85), encoded by peg_67.
- H+ + 2-isopropyl-3-oxosuccinate => CO2 + 4MOP in the cytosol. 2-Oxo-4-methyl-3-carboxypentanoate decarboxylation, spontaneous (no gene).
- 2,3-Dihydroxy-isovalerate + NADP <=> 2-Oxo-3-hydroxyisovalerate + H+ + NADPH in the cytosol. (R)-2,3-Dihydroxy-3-methylbutanoate:NADP+ oxidoreductase (EC 1.1.1.86), encoded by peg_3358.

Genes: peg_68, peg_3572, peg_3358, peg_3361, peg_66, peg_65, peg_67